Inorganic Ion Transport and Metabolism in Mageeibacillus indolicus UPII9 5
Subsystem of EMBL GEMs Mageeibacillus indolicus UPII9 5, a genome-scale metabolic model of Mageeibacillus indolicus UPII9 5. It holds 20 reactions and 9 genes.
The model file names no subsystems; reactions are grouped by the subsystem or pathway that their identifiers have in BiGG, VMH, KEGG or MetaCyc, so a group may be only a fragment of its pathway.

reaction | equation | compartment | EC | gene rule | PMID
Chloride transport out via proton antiport (2:1) (periplasm) | H+ [cytosol] + 2 Chloride [periplasm] → 2 Chloride [cytosol] + H+ [periplasm] | several | - | WP_012993313.1 | -
Cobalt (Co+2) ABC transporter (periplasm) | ATP [cytosol] + Co2+ [cytosol] + H2O [cytosol] → ADP [cytosol] + H+ [cytosol] + Phosphate [cytosol] + Co2+ [periplasm] | several | - | - | -
Fe-enterobactin transport via ABC system (periplasm) | ATP [cytosol] + H2O [cytosol] + Fe-enterobactin [periplasm] → ADP [cytosol] + Fe-enterobactin [cytosol] + H+ [cytosol] + Phosphate [cytosol] | several | 3.6.3.34 | - | -
Fe-enterobactin reduction (Fe(III)-unloading) | FADH2 + 2 Fe-enterobactin → 2 Enterochelin + FAD + 2 Fe2+ + 2 H+ | cytosol | - | - | -
Enterochelin transport (secretion periplasm) | Enterochelin [periplasm] + H+ [periplasm] → H+ [cytosol] + Enterochelin [extracellular space] | several | - | - | -
Hydrogen sulfide oxidation | Hydrogen sulfide + 2 O2 → 2 H+ + Sulfate | cytosol | - | - | -
Potassium transport in via proton symport (periplasm) | H+ [periplasm] + Potassium [periplasm] → H+ [cytosol] + Potassium [cytosol] | several | - | WP_012993686.1 | -
Magnesium (Mg+2) ABC transporter (ubtake, periplasm) | ATP [cytosol] + H2O [cytosol] + Magnesium [periplasm] → ADP [cytosol] + H+ [cytosol] + Magnesium [cytosol] + Phosphate [cytosol] | several | 3.6.3.2 | WP_012992697.1 or WP_012993688.1 or WP_012993954.1 or WP_081470270.1 | -
Ammonia reversible transport (periplasm) | Ammonium [periplasm] ⇌ Ammonium [cytosol] | several | - | none (spontaneous) | -
Nitrite transport in via proton symport, reversible (periplasm) | H+ [periplasm] + Nitrite [periplasm] ⇌ H+ [cytosol] + Nitrite [cytosol] | several | - | - | -
Phosphate reversible transport via symport (periplasm) | H+ [periplasm] + Phosphate [periplasm] ⇌ H+ [cytosol] + Phosphate [cytosol] | several | - | WP_012993468.1 | -
Salmochelin S4 Fe III transport via ABC system periplasm | ATP [cytosol] + H2O [cytosol] + Salmochelin-S4-Fe-III [periplasm] → ADP [cytosol] + H+ [cytosol] + Phosphate [cytosol] + Salmochelin-S4-Fe-III [cytosol] | several | - | - | -
Salmochelin S4 Fe III reduction Fe III unloading | FADH2 + 2 Salmochelin-S4-Fe-III → FAD + 2 Fe2+ + 2 H+ + 2 Salmochelin-S4 | cytosol | - | - | -
Salmochelin S4 transport secretion periplasm | H+ [periplasm] + Salmochelin-S4 [periplasm] → H+ [cytosol] + Salmochelin-S4 [extracellular space] | several | - | - | -
Copper (Cu+2) ABC transporter (periplasm) | ATP [cytosol] + Cu2+ [cytosol] + H2O [cytosol] → ADP [cytosol] + H+ [cytosol] + Phosphate [cytosol] + Cu2+ [periplasm] | several | 3.6.3.4 | WP_012994173.1 | -
Copper transport in via permease (no H+) | Cu2+ [periplasm] → Cu2+ [cytosol] | several | - | - | -
Nickle (Ni+2) ABC transporter (periplasm) | ATP [cytosol] + H2O [cytosol] + Nickel [cytosol] → ADP [cytosol] + H+ [cytosol] + Phosphate [cytosol] + Nickel [periplasm] | several | 3.6.3.24 | - | -
Nickel transport via ABC system (uptake, periplasm) | ATP [cytosol] + H2O [cytosol] + Nickel [periplasm] → ADP [cytosol] + H+ [cytosol] + Nickel [cytosol] + Phosphate [cytosol] | several | 3.6.3.24 | WP_012993954.1 | -
Zinc (Zn+2) ABC transporter, efflux (periplasm) | ATP [cytosol] + H2O [cytosol] + Zinc [cytosol] → ADP [cytosol] + H+ [cytosol] + Phosphate [cytosol] + Zinc [periplasm] | several | 3.6.3.5 | WP_012993848.1 | -
Zinc transport in via permease (no H+) | Zinc [periplasm] → Zinc [cytosol] | several | - | - | -